Valine, Leucine, and Isoleucine Metabolism in Escherichia coli str. K-12 substr. MG1655
Subsystem of tsampler (dmccloskey/thermodynamics), a genome-scale metabolic model of Escherichia coli str. K-12 substr. MG1655. It holds 18 reactions and 10 genes.

1. L-threonine deaminase, EC 4.3.1.19
   L-Threonine [cytosol] => Ammonium [cytosol] + 2-Oxobutanoate [cytosol] + THRD_L_plus
   Genes: tdcB or ilvA

2. 2obut_and_pyr_to_3mop
   Nicotinamide adenine dinucleotide phosphate - reduced [cytosol] + 2 H+ [cytosol] + Pyruvate [cytosol] + 2-Oxobutanoate [cytosol] => Nicotinamide adenine dinucleotide phosphate [cytosol] + H2O [cytosol] + CO2 [cytosol] + (S)-3-Methyl-2-oxopentanoate [cytosol] + 2obut_and_pyr_to_3mop_plus

3. ILETA_reverse
   L-Glutamate [cytosol] + (S)-3-Methyl-2-oxopentanoate [cytosol] => L-Isoleucine [cytosol] + 2-Oxoglutarate [cytosol] + ILETA_reverse_plus
   Genes: ilvE

4. isoleucine transaminase, EC 2.6.1.42
   L-Isoleucine [cytosol] + 2-Oxoglutarate [cytosol] => L-Glutamate [cytosol] + (S)-3-Methyl-2-oxopentanoate [cytosol] + ILETA_plus
   Genes: ilvE

5. leucine transaminase (irreversible), EC 2.6.1.42, 2.6.1.6, 2.6.1.67
   L-Glutamate [cytosol] + 4-Methyl-2-oxopentanoate [cytosol] => L-Leucine [cytosol] + 2-Oxoglutarate [cytosol] + LEUTAi_plus
   Genes: ilvE or tyrB

6. valine transaminase, EC 2.6.1.42, 2.6.1.6
   L-Valine [cytosol] + 2-Oxoglutarate [cytosol] => L-Glutamate [cytosol] + 3-Methyl-2-oxobutanoate [cytosol] + VALTA_plus
   Genes: ilvE

7. 2-isopropylmalate synthase, EC 2.3.3.13
   Acetyl-CoA [cytosol] + H2O [cytosol] + 3-Methyl-2-oxobutanoate [cytosol] => Coenzyme A [cytosol] + H+ [cytosol] + 3-Carboxy-3-hydroxy-4-methylpentanoate [cytosol] + IPPS_plus
   Genes: leuA

8. IPPMIb_reverse
   3-Carboxy-3-hydroxy-4-methylpentanoate [cytosol] => H2O [cytosol] + 2-Isopropylmaleate [cytosol] + IPPMIb_reverse_plus
   Genes: leuD and leuC

9. 2-isopropylmalate hydratase, EC 4.2.1.33
   H2O [cytosol] + 2-Isopropylmaleate [cytosol] => 3-Carboxy-3-hydroxy-4-methylpentanoate [cytosol] + IPPMIb_plus
   Genes: leuD and leuC

10. IPPMIa_reverse
   H2O [cytosol] + 2-Isopropylmaleate [cytosol] => 3-Carboxy-2-hydroxy-4-methylpentanoate [cytosol] + IPPMIa_reverse_plus
   Genes: leuD and leuC

11. 3-isopropylmalate dehydrogenase, EC 1.1.1.85
   Nicotinamide adenine dinucleotide [cytosol] + 3-Carboxy-2-hydroxy-4-methylpentanoate [cytosol] => Nicotinamide adenine dinucleotide - reduced [cytosol] + H+ [cytosol] + 3-Carboxy-4-methyl-2-oxopentanoate [cytosol] + IPMD_plus
   Genes: leuB

12. 2-Oxo-4-methyl-3-carboxypentanoate decarboxylation, EC 1.1.1.85
   H+ [cytosol] + 3-Carboxy-4-methyl-2-oxopentanoate [cytosol] => CO2 [cytosol] + 4-Methyl-2-oxopentanoate [cytosol] + OMCDC_plus
   Genes: none (spontaneous)

13. 3-isopropylmalate dehydratase, EC 4.2.1.33
   3-Carboxy-2-hydroxy-4-methylpentanoate [cytosol] => H2O [cytosol] + 2-Isopropylmaleate [cytosol] + IPPMIa_plus
   Genes: leuD and leuC

14. Valine-pyruvate aminotransferase, EC 2.6.1.66
   L-Alanine [cytosol] + 3-Methyl-2-oxobutanoate [cytosol] => L-Valine [cytosol] + Pyruvate [cytosol] + VPAMTr_plus
   Genes: avtA

15. VPAMTr_reverse
   L-Valine [cytosol] + Pyruvate [cytosol] => L-Alanine [cytosol] + 3-Methyl-2-oxobutanoate [cytosol] + VPAMTr_reverse_plus
   Genes: avtA

16. VALTA_reverse
   L-Glutamate [cytosol] + 3-Methyl-2-oxobutanoate [cytosol] => L-Valine [cytosol] + 2-Oxoglutarate [cytosol] + VALTA_reverse_plus
   Genes: ilvE

17. pyr_to_23dhmb
   Nicotinamide adenine dinucleotide phosphate - reduced [cytosol] + 2 H+ [cytosol] + 2 Pyruvate [cytosol] => Nicotinamide adenine dinucleotide phosphate [cytosol] + CO2 [cytosol] + (R)-2,3-Dihydroxy-3-methylbutanoate [cytosol] + pyr_to_23dhmb_plus

18. dihydroxy-acid dehydratase (2,3-dihydroxy-3-methylbutanoate), EC 4.2.1.9
   (R)-2,3-Dihydroxy-3-methylbutanoate [cytosol] => H2O [cytosol] + 3-Methyl-2-oxobutanoate [cytosol] + DHAD1_plus
   Genes: ilvD

Genes: ilvD, ilvE, leuB, leuD, leuC, leuA, tyrB, tdcB, ilvA, avtA